A KEGG organism pathway
Organism: Sphingobacterium spiritivorum (Prokaryotes > Bacteria > Bacteroidota > Sphingobacterium) (part 1 of 2)
Derived from the reference map by orthology, which does not show that the pathway is active here.

Reaction sequence 1
1) L-Glutamate <=> L-Glutamyl-tRNA(Glu). tRNA(Glu) + L-Glutamate + ATP <=> L-Glutamyl-tRNA(Glu) + Diphosphate + AMP (R05578, EC 6.1.1.17). Catalysed by glutamyl-tRNA synthetase: I6J01_06840.
2) L-Glutamyl-tRNA(Glu) <=> (S)-4-Amino-5-oxopentanoate. L-Glutamyl-tRNA(Glu) + NADPH + H+ <=> (S)-4-Amino-5-oxopentanoate + tRNA(Glu) + NADP+ (R04109, EC 1.2.1.70). Catalysed by glutamyl-tRNA reductase: hemA (I6J01_10865).
3) (S)-4-Amino-5-oxopentanoate <=> 5-Aminolevulinate. 5-Aminolevulinate <=> (S)-4-Amino-5-oxopentanoate (R02272, EC 5.4.3.8). Catalysed by glutamate-1-semialdehyde 2,1-aminomutase: hemL (I6J01_10845), I6J01_21585.
4) 5-Aminolevulinate <=> Porphobilinogen. 2 5-Aminolevulinate <=> Porphobilinogen + 2 H2O (R00036, EC 4.2.1.24). Catalysed by porphobilinogen synthase: hemB (I6J01_10855).
5) Porphobilinogen <=> Hydroxymethylbilane. 4 Porphobilinogen + H2O <=> Hydroxymethylbilane + 4 Ammonia (R00084, EC 2.5.1.61). Catalysed by hydroxymethylbilane synthase: hemC (I6J01_10860).
6) Hydroxymethylbilane <=> Uroporphyrinogen III. Hydroxymethylbilane <=> Uroporphyrinogen III + H2O (R03165, EC 4.2.1.75). Catalysed by uroporphyrinogen-III synthase: I6J01_06680.
7) Uroporphyrinogen III <=> Coproporphyrinogen III. Uroporphyrinogen III <=> Coproporphyrinogen III + 4 CO2 (R03197, EC 4.1.1.37). Catalysed by uroporphyrinogen decarboxylase: hemE (I6J01_04050).
8) Coproporphyrinogen III <=> Protoporphyrinogen IX. Coproporphyrinogen III + Oxygen <=> Protoporphyrinogen IX + 2 CO2 + 2 H2O (R03220, EC 1.3.3.3). Catalysed by coproporphyrinogen III oxidase: hemF (I6J01_19500). Alternatively: Coproporphyrinogen III + 2 S-Adenosyl-L-methionine <=> Protoporphyrinogen IX + 2 CO2 + 2 L-Methionine + 2 5'-Deoxyadenosine (R06895, EC 1.3.98.3). Catalysed by oxygen-independent coproporphyrinogen III oxidase: hemN (I6J01_02145).
9) Protoporphyrinogen IX => Protoporphyrin. Protoporphyrinogen IX + 3 Quinone <=> Protoporphyrin + 3 Hydroquinone (R09489, EC 1.3.5.3). Catalysed by menaquinone-dependent protoporphyrinogen oxidase: hemG (I6J01_01290). Alternatively: Protoporphyrinogen IX + 3 Acceptor <=> Protoporphyrin + 3 Reduced acceptor (R12605, EC 1.3.99.-). Catalysed by protoporphyrinogen IX oxidase: I6J01_04045.
10) Protoporphyrin <=> Heme. Protoporphyrin + Fe2+ <=> Heme + 2 H+ (R00310, EC 4.98.1.1). Catalysed by protoporphyrin/coproporphyrin ferrochelatase: hemH (I6J01_09520).

Reaction sequence 2
1) Pyruvate <=> (S)-2-Acetolactate. (S)-2-Acetolactate + CO2 <=> 2 Pyruvate (R00226, EC 2.2.1.6). Catalysed by acetolactate synthase I/II/III large subunit: ilvB (I6J01_05865); acetolactate synthase I/III small subunit: ilvN (I6J01_05870).
2) (S)-2-Acetolactate <=> 3-Hydroxy-3-methyl-2-oxobutanoic acid (R05071, EC 1.1.1.86). Catalysed by ketol-acid reductoisomerase: ilvC (I6J01_05880).
3) 3-Hydroxy-3-methyl-2-oxobutanoic acid <=> (R)-2,3-Dihydroxy-3-methylbutanoate. (R)-2,3-Dihydroxy-3-methylbutanoate + NADP+ <=> 3-Hydroxy-3-methyl-2-oxobutanoic acid + NADPH + H+ (R04440, EC 1.1.1.86). Catalysed by ketol-acid reductoisomerase: ilvC.
* Alternative to steps 2-3: (S)-2-Acetolactate => (R)-2,3-Dihydroxy-3-methylbutanoate. (R)-2,3-Dihydroxy-3-methylbutanoate + NADP+ <=> (S)-2-Acetolactate + NADPH + H+ (R04439, EC 1.1.1.86). Catalysed by ketol-acid reductoisomerase: ilvC.
4) (R)-2,3-Dihydroxy-3-methylbutanoate <=> 3-Methyl-2-oxobutanoic acid. (R)-2,3-Dihydroxy-3-methylbutanoate <=> 3-Methyl-2-oxobutanoic acid + H2O (R04441, EC 4.2.1.9). Catalysed by dihydroxy-acid dehydratase: ilvD (I6J01_05860).
5) 3-Methyl-2-oxobutanoic acid <=> L-Valine. L-Valine + 2-Oxoglutarate <=> 3-Methyl-2-oxobutanoic acid + L-Glutamate (R01214, EC 2.6.1.42). Catalysed by branched-chain amino acid aminotransferase: I6J01_05365, I6J01_05855, I6J01_13465.
6) New starting compound: 2-Oxobutanoate <=> (S)-2-Aceto-2-hydroxybutanoate. Pyruvate + 2-Oxobutanoate <=> (S)-2-Aceto-2-hydroxybutanoate + CO2 (R08648, EC 2.2.1.6). Catalysed by acetolactate synthase I/II/III large subunit: ilvB; acetolactate synthase I/III small subunit: ilvN.
7) (S)-2-Aceto-2-hydroxybutanoate <=> (R)-3-Hydroxy-3-methyl-2-oxopentanoate (R05069, EC 1.1.1.86). Catalysed by ketol-acid reductoisomerase: ilvC.
8) (R)-3-Hydroxy-3-methyl-2-oxopentanoate <=> (R)-2,3-Dihydroxy-3-methylpentanoate. (R)-2,3-Dihydroxy-3-methylpentanoate + NADP+ <=> (R)-3-Hydroxy-3-methyl-2-oxopentanoate + NADPH + H+ (R05068, EC 1.1.1.86). Catalysed by ketol-acid reductoisomerase: ilvC.
9) (R)-2,3-Dihydroxy-3-methylpentanoate <=> (S)-3-Methyl-2-oxopentanoic acid. (R)-2,3-Dihydroxy-3-methylpentanoate <=> (S)-3-Methyl-2-oxopentanoic acid + H2O (R05070, EC 4.2.1.9). Catalysed by dihydroxy-acid dehydratase: ilvD.
10) (S)-3-Methyl-2-oxopentanoic acid <=> L-Isoleucine. L-Isoleucine + 2-Oxoglutarate <=> (S)-3-Methyl-2-oxopentanoic acid + L-Glutamate (R02199, EC 2.6.1.42). Catalysed by branched-chain amino acid aminotransferase: I6J01_05365, I6J01_05855, I6J01_13465.

Reaction sequence 3
1) 5-Phospho-alpha-D-ribose 1-diphosphate <=> 1-(5-Phospho-D-ribosyl)-ATP. 1-(5-Phospho-D-ribosyl)-ATP + Diphosphate <=> ATP + 5-Phospho-alpha-D-ribose 1-diphosphate (R01071, EC 2.4.2.17). Catalysed by ATP phosphoribosyltransferase: I6J01_16945.
2) 1-(5-Phospho-D-ribosyl)-ATP <=> Phosphoribosyl-AMP. 1-(5-Phospho-D-ribosyl)-ATP + H2O <=> Phosphoribosyl-AMP + Diphosphate (R04035, EC 3.6.1.31). Catalysed by phosphoribosyl-AMP cyclohydrolase / phosphoribosyl-ATP pyrophosphohydrolase: I6J01_11155.
3) Phosphoribosyl-AMP <=> 5-(5-Phospho-D-ribosylaminoformimino)-1-(5-phosphoribosyl)-imidazole-4-carboxamide. Phosphoribosyl-AMP + H2O <=> 5-(5-Phospho-D-ribosylaminoformimino)-1-(5-phosphoribosyl)-imidazole-4-carboxamide (R04037, EC 3.5.4.19). Catalysed by phosphoribosyl-AMP cyclohydrolase / phosphoribosyl-ATP pyrophosphohydrolase: I6J01_11155.
4) 5-(5-Phospho-D-ribosylaminoformimino)-1-(5-phosphoribosyl)-imidazole-4-carboxamide <=> N-(5'-Phospho-D-1'-ribulosylformimino)-5-amino-1-(5''-phospho-D-ribosyl)-4-imidazolecarboxamide (R04640, EC 5.3.1.16). Catalysed by phosphoribosylformimino-5-aminoimidazole carboxamide ribotide isomerase: I6J01_11145.
5) N-(5'-Phospho-D-1'-ribulosylformimino)-5-amino-1-(5''-phospho-D-ribosyl)-4-imidazolecarboxamide <=> D-erythro-1-(Imidazol-4-yl)glycerol 3-phosphate. N-(5'-Phospho-D-1'-ribulosylformimino)-5-amino-1-(5''-phospho-D-ribosyl)-4-imidazolecarboxamide + L-Glutamine <=> D-erythro-1-(Imidazol-4-yl)glycerol 3-phosphate + 1-(5'-Phosphoribosyl)-5-amino-4-imidazolecarboxamide + L-Glutamate (R04558, EC 4.3.2.10). Catalysed by imidazole glycerol-phosphate synthase subunit HisF: hisF (I6J01_11150); imidazole glycerol-phosphate synthase subunit HisH: hisH (I6J01_11140).
6) D-erythro-1-(Imidazol-4-yl)glycerol 3-phosphate <=> 3-(Imidazol-4-yl)-2-oxopropyl phosphate. D-erythro-1-(Imidazol-4-yl)glycerol 3-phosphate <=> 3-(Imidazol-4-yl)-2-oxopropyl phosphate + H2O (R03457, EC 4.2.1.19). Catalysed by imidazoleglycerol-phosphate dehydratase / histidinol-phosphatase: hisB (I6J01_11135).
7) 3-(Imidazol-4-yl)-2-oxopropyl phosphate <=> L-Histidinol phosphate. L-Histidinol phosphate + 2-Oxoglutarate <=> 3-(Imidazol-4-yl)-2-oxopropyl phosphate + L-Glutamate (R03243, EC 2.6.1.9). Catalysed by histidinol-phosphate aminotransferase: hisC (I6J01_11130).
8) L-Histidinol phosphate <=> L-Histidinol. L-Histidinol phosphate + H2O <=> L-Histidinol + Orthophosphate (R03013, EC 3.1.3.15). Catalysed by imidazoleglycerol-phosphate dehydratase / histidinol-phosphatase: hisB.
9) L-Histidinol <=> L-Histidinal. L-Histidinol + NAD+ <=> L-Histidinal + NADH + H+ (R03012, EC 1.1.1.23). Catalysed by histidinol dehydrogenase: hisD (I6J01_16940).
10) L-Histidinal <=> L-Histidine. L-Histidinal + H2O + NAD+ <=> L-Histidine + NADH + H+ (R01163, EC 1.1.1.23). Catalysed by histidinol dehydrogenase: hisD.

Reaction sequence 4
1) D-Glyceraldehyde 3-phosphate + Pyruvate <=> 1-Deoxy-D-xylulose 5-phosphate. Pyruvate + D-Glyceraldehyde 3-phosphate <=> 1-Deoxy-D-xylulose 5-phosphate + CO2 (R05636, EC 2.2.1.7). Catalysed by 1-deoxy-D-xylulose-5-phosphate synthase: I6J01_08145.
2) 1-Deoxy-D-xylulose 5-phosphate <=> 2-C-Methyl-D-erythritol 4-phosphate. 2-C-Methyl-D-erythritol 4-phosphate + NADP+ <=> 1-Deoxy-D-xylulose 5-phosphate + NADPH + H+ (R05688, EC 1.1.1.267). Catalysed by 1-deoxy-D-xylulose-5-phosphate reductoisomerase: I6J01_01595.
3) 2-C-Methyl-D-erythritol 4-phosphate <=> 4-(Cytidine 5'-diphospho)-2-C-methyl-D-erythritol. 2-C-Methyl-D-erythritol 4-phosphate + CTP <=> 4-(Cytidine 5'-diphospho)-2-C-methyl-D-erythritol + Diphosphate (R05633, EC 2.7.7.60). Catalysed by 2-C-methyl-D-erythritol 4-phosphate cytidylyltransferase: I6J01_16045.
4) 4-(Cytidine 5'-diphospho)-2-C-methyl-D-erythritol <=> 2-Phospho-4-(cytidine 5'-diphospho)-2-C-methyl-D-erythritol. 4-(Cytidine 5'-diphospho)-2-C-methyl-D-erythritol + ATP <=> 2-Phospho-4-(cytidine 5'-diphospho)-2-C-methyl-D-erythritol + ADP (R05634, EC 2.7.1.148). Catalysed by 4-diphosphocytidyl-2-C-methyl-D-erythritol kinase: I6J01_20590.
5) 2-Phospho-4-(cytidine 5'-diphospho)-2-C-methyl-D-erythritol <=> 2-C-Methyl-D-erythritol 2,4-cyclodiphosphate. 2-Phospho-4-(cytidine 5'-diphospho)-2-C-methyl-D-erythritol <=> 2-C-Methyl-D-erythritol 2,4-cyclodiphosphate + CMP (R05637, EC 4.6.1.12). Catalysed by 2-C-methyl-D-erythritol 2,4-cyclodiphosphate synthase: I6J01_05595.
6) 2-C-Methyl-D-erythritol 2,4-cyclodiphosphate <=> 1-Hydroxy-2-methyl-2-butenyl 4-diphosphate. 2-C-Methyl-D-erythritol 2,4-cyclodiphosphate + 2 Reduced ferredoxin <=> 1-Hydroxy-2-methyl-2-butenyl 4-diphosphate + H2O + 2 Oxidized ferredoxin (R08689, EC 1.17.7.1). Catalysed by (E)-4-hydroxy-3-methylbut-2-enyl-diphosphate synthase: ispG (I6J01_04305). Alternatively: 1-Hydroxy-2-methyl-2-butenyl 4-diphosphate + H2O + Oxidized flavodoxin <=> 2-C-Methyl-D-erythritol 2,4-cyclodiphosphate + Reduced flavodoxin (R10859, EC 1.17.7.3). Catalysed by (E)-4-hydroxy-3-methylbut-2-enyl-diphosphate synthase: ispG.
7) 1-Hydroxy-2-methyl-2-butenyl 4-diphosphate <=> Isopentenyl diphosphate. 1-Hydroxy-2-methyl-2-butenyl 4-diphosphate + 2 Reduced ferredoxin + 2 H+ <=> Isopentenyl diphosphate + 2 Oxidized ferredoxin + H2O (R05884, EC 1.17.7.4). Catalysed by 4-hydroxy-3-methylbut-2-en-1-yl diphosphate reductase: I6J01_09515.
8) Isopentenyl diphosphate <=> Dimethylallyl diphosphate (R01123, EC 5.3.3.2). Catalysed by isopentenyl-diphosphate Delta-isomerase: idi (I6J01_13320).

Reaction sequence 5
1) L-Aspartate <=> 4-Phospho-L-aspartate. ATP + L-Aspartate <=> ADP + 4-Phospho-L-aspartate (R00480, EC 2.7.2.4). Catalysed by aspartate kinase: I6J01_20020, I6J01_20390; bifunctional aspartokinase / homoserine dehydrogenase 1: thrA (I6J01_03335).
2) 4-Phospho-L-aspartate <=> L-Aspartate 4-semialdehyde. L-Aspartate 4-semialdehyde + Orthophosphate + NADP+ <=> 4-Phospho-L-aspartate + NADPH + H+ (R02291, EC 1.2.1.11). Catalysed by aspartate-semialdehyde dehydrogenase: I6J01_07225.
3) L-Aspartate 4-semialdehyde <=> (2S,4S)-4-Hydroxy-2,3,4,5-tetrahydrodipicolinate. L-Aspartate 4-semialdehyde + Pyruvate <=> (2S,4S)-4-Hydroxy-2,3,4,5-tetrahydrodipicolinate + H2O (R10147, EC 4.3.3.7). Catalysed by 4-hydroxy-tetrahydrodipicolinate synthase: I6J01_15660, I6J01_17735.
4) (2S,4S)-4-Hydroxy-2,3,4,5-tetrahydrodipicolinate <=> 2,3,4,5-Tetrahydrodipicolinate. 2,3,4,5-Tetrahydrodipicolinate + NAD+ + H2O <=> (2S,4S)-4-Hydroxy-2,3,4,5-tetrahydrodipicolinate + NADH + H+ (R04198, EC 1.17.1.8). Catalysed by 4-hydroxy-tetrahydrodipicolinate reductase: dapB (I6J01_06915). Alternatively: 2,3,4,5-Tetrahydrodipicolinate + NADP+ + H2O <=> (2S,4S)-4-Hydroxy-2,3,4,5-tetrahydrodipicolinate + NADPH + H+ (R04199, EC 1.17.1.8). Catalysed by 4-hydroxy-tetrahydrodipicolinate reductase: dapB.
5) 2,3,4,5-Tetrahydrodipicolinate <=> LL-2,6-Diaminoheptanedioate. LL-2,6-Diaminoheptanedioate + 2-Oxoglutarate <=> 2,3,4,5-Tetrahydrodipicolinate + L-Glutamate + H2O (R07613, EC 2.6.1.83). Catalysed by LL-diaminopimelate aminotransferase: I6J01_13785.
6) LL-2,6-Diaminoheptanedioate <=> meso-2,6-Diaminoheptanedioate (R02735, EC 5.1.1.7). Catalysed by diaminopimelate epimerase: I6J01_06825.
7) meso-2,6-Diaminoheptanedioate <=> L-Lysine. meso-2,6-Diaminoheptanedioate <=> L-Lysine + CO2 (R00451, EC 4.1.1.20). Catalysed by diaminopimelate decarboxylase: lysA (I6J01_20385).

Reaction sequence 6
1) Chorismate <=> Anthranilate. Chorismate + Ammonia <=> Anthranilate + Pyruvate + H2O (R00985, EC 4.1.3.27). Catalysed by anthranilate synthase component I: I6J01_10300; anthranilate synthase component II: I6J01_10290. Alternatively: Chorismate + L-Glutamine <=> Anthranilate + Pyruvate + L-Glutamate (R00986, EC 4.1.3.27). Catalysed by anthranilate synthase component I: I6J01_10300; anthranilate synthase component II: I6J01_10290.
2) Anthranilate <=> N-(5-Phospho-D-ribosyl)anthranilate. N-(5-Phospho-D-ribosyl)anthranilate + Diphosphate <=> Anthranilate + 5-Phospho-alpha-D-ribose 1-diphosphate (R01073, EC 2.4.2.18). Catalysed by anthranilate phosphoribosyltransferase: trpD (I6J01_11975).
3) N-(5-Phospho-D-ribosyl)anthranilate <=> 1-(2-Carboxyphenylamino)-1-deoxy-D-ribulose 5-phosphate (R03509, EC 5.3.1.24). Catalysed by phosphoribosylanthranilate isomerase: I6J01_11970.
4) 1-(2-Carboxyphenylamino)-1-deoxy-D-ribulose 5-phosphate <=> Indoleglycerol phosphate. 1-(2-Carboxyphenylamino)-1-deoxy-D-ribulose 5-phosphate <=> Indoleglycerol phosphate + CO2 + H2O (R03508, EC 4.1.1.48). Catalysed by indole-3-glycerol phosphate synthase: trpC (I6J01_10285).
5) Indoleglycerol phosphate <=> L-Tryptophan. L-Serine + Indoleglycerol phosphate <=> L-Tryptophan + D-Glyceraldehyde 3-phosphate + H2O (R02722, EC 4.2.1.20). Catalysed by tryptophan synthase alpha chain: I6J01_11960; tryptophan synthase beta chain: trpB (I6J01_11965).

Reaction sequence 7
1) L-Aspartate <=> 4-Phospho-L-aspartate. Reaction R00480 (I6J01_20020, I6J01_20390, thrA), as in step 1 of reaction sequence 5.
2) 4-Phospho-L-aspartate <=> L-Aspartate 4-semialdehyde. Reaction R02291 (I6J01_07225), as in step 2 of reaction sequence 5.
3) L-Aspartate 4-semialdehyde <=> L-Homoserine. L-Homoserine + NAD+ <=> L-Aspartate 4-semialdehyde + NADH + H+ (R01773, EC 1.1.1.3). Catalysed by homoserine dehydrogenase: I6J01_13865; bifunctional aspartokinase / homoserine dehydrogenase 1: thrA. Alternatively: L-Homoserine + NADP+ <=> L-Aspartate 4-semialdehyde + NADPH + H+ (R01775, EC 1.1.1.3). Catalysed by homoserine dehydrogenase: I6J01_13865; bifunctional aspartokinase / homoserine dehydrogenase 1: thrA.
4) L-Homoserine <=> O-Phospho-L-homoserine. ATP + L-Homoserine <=> ADP + O-Phospho-L-homoserine (R01771, EC 2.7.1.39). Catalysed by homoserine kinase: I6J01_03330.
5) O-Phospho-L-homoserine <=> L-Threonine. O-Phospho-L-homoserine + H2O <=> L-Threonine + Orthophosphate (R01466, EC 4.2.3.1). Catalysed by threonine synthase: thrC (I6J01_03325).

Reaction sequence 8
1) 3-Methyl-2-oxobutanoic acid + Acetyl-CoA <=> alpha-Isopropylmalate. alpha-Isopropylmalate + CoA <=> Acetyl-CoA + 3-Methyl-2-oxobutanoic acid + H2O (R01213, EC 2.3.3.13). Catalysed by 2-isopropylmalate synthase: I6J01_05905.
2) alpha-Isopropylmalate <=> (2R,3S)-3-Isopropylmalate. alpha-Isopropylmalate <=> 2-Isopropylmaleate + H2O (R03968, EC 4.2.1.33). Catalysed by 3-isopropylmalate/(R)-2-methylmalate dehydratase large subunit: leuC (I6J01_05885); 3-isopropylmalate/(R)-2-methylmalate dehydratase small subunit: leuD (I6J01_05890). Then: (2R,3S)-3-Isopropylmalate <=> 2-Isopropylmaleate + H2O (R04001, EC 4.2.1.33). Catalysed by 3-isopropylmalate/(R)-2-methylmalate dehydratase large subunit: leuC; 3-isopropylmalate/(R)-2-methylmalate dehydratase small subunit: leuD.
3) (2R,3S)-3-Isopropylmalate => 4-Methyl-2-oxopentanoate. (2R,3S)-3-Isopropylmalate + NAD+ <=> (2S)-2-Isopropyl-3-oxosuccinate + NADH + H+ (R04426, EC 1.1.1.85). Catalysed by 3-isopropylmalate dehydrogenase: leuB (I6J01_05900). Then: 4-Methyl-2-oxopentanoate + CO2 <=> (2S)-2-Isopropyl-3-oxosuccinate (R01652). Non-enzymatic.

Reaction sequence 9
1) D-Glucose 1-phosphate <=> dTDP-glucose. dTTP + D-Glucose 1-phosphate <=> Diphosphate + dTDP-glucose (R02328, EC 2.7.7.24). Catalysed by glucose-1-phosphate thymidylyltransferase: rfbA (I6J01_09250).
2) dTDP-glucose <=> dTDP-4-oxo-6-deoxy-D-glucose. dTDP-glucose <=> dTDP-4-oxo-6-deoxy-D-glucose + H2O (R06513, EC 4.2.1.46). Catalysed by dTDP-glucose 4,6-dehydratase: rfbB (I6J01_09230), I6J01_09570.
3) dTDP-4-oxo-6-deoxy-D-glucose <=> dTDP-4-dehydro-beta-L-rhamnose (R06514, EC 5.1.3.13). Catalysed by dTDP-4-dehydrorhamnose 3,5-epimerase: rfbC (I6J01_09240).
4) dTDP-4-dehydro-beta-L-rhamnose <=> dTDP-L-rhamnose. dTDP-L-rhamnose + NADP+ <=> dTDP-4-dehydro-beta-L-rhamnose + NADPH + H+ (R02777, EC 1.1.1.133). Catalysed by dTDP-4-dehydrorhamnose reductase: I6J01_04745, rfbD (I6J01_09245).

Reaction sequence 10
1) Lycopene <=> gamma-Carotene (R05341, EC 5.5.1.19). Catalysed by lycopene beta-cyclase: I6J01_13310.
2) gamma-Carotene <=> beta-Carotene (R03824, EC 5.5.1.19). Catalysed by lycopene beta-cyclase: I6J01_13310.
3) beta-Carotene <=> beta-Cryptoxanthin. beta-Carotene + 2 Reduced ferredoxin + H+ + Oxygen <=> beta-Cryptoxanthin + 2 Oxidized ferredoxin + H2O (R07558, EC 1.14.15.24). Catalysed by beta-carotene 3-hydroxylase: I6J01_13315.
4) beta-Cryptoxanthin <=> Zeaxanthin. beta-Cryptoxanthin + 2 Reduced ferredoxin + H+ + Oxygen <=> Zeaxanthin + 2 Oxidized ferredoxin + H2O (R07559, EC 1.14.15.24). Catalysed by beta-carotene 3-hydroxylase: I6J01_13315.

Reaction sequence 11
1) Dimethylallyl diphosphate + Isopentenyl diphosphate <=> Geranyl diphosphate. Dimethylallyl diphosphate + Isopentenyl diphosphate <=> Diphosphate + Geranyl diphosphate (R01658, EC 2.5.1.1). Catalysed by geranylgeranyl diphosphate synthase, type II: I6J01_05320.
2) Geranyl diphosphate + Isopentenyl diphosphate <=> trans,trans-Farnesyl diphosphate. Geranyl diphosphate + Isopentenyl diphosphate <=> Diphosphate + trans,trans-Farnesyl diphosphate (R02003, EC 2.5.1.10). Catalysed by geranylgeranyl diphosphate synthase, type II: I6J01_05320.
3) trans,trans-Farnesyl diphosphate + Isopentenyl diphosphate <=> Geranylgeranyl diphosphate. trans,trans-Farnesyl diphosphate + Isopentenyl diphosphate <=> Diphosphate + Geranylgeranyl diphosphate (R02061, EC 2.5.1.29). Catalysed by geranylgeranyl diphosphate synthase, type II: I6J01_05320.

Reaction sequence 12
1) L-Serine <=> O-Acetyl-L-serine. L-Serine + Acetyl-CoA <=> O-Acetyl-L-serine + CoA (R00586, EC 2.3.1.30). Catalysed by serine O-acetyltransferase: I6J01_04800.
2) O-Acetyl-L-serine + Hydrogen sulfide <=> L-Cysteine. O-Acetyl-L-serine + Hydrogen sulfide <=> L-Cysteine + Acetate (R00897, EC 2.5.1.47). Catalysed by cysteine synthase: I6J01_11285.

Reaction sequence 13 (genes listed for only part of it)
1) GTP <=> 2,5-Diamino-6-(5-phospho-D-ribosylamino)pyrimidin-4(3H)-one. GTP + 4 H2O <=> Formate + 2,5-Diamino-6-(5-phospho-D-ribosylamino)pyrimidin-4(3H)-one + 2 Orthophosphate (R00425, EC 3.5.4.25). Catalysed by 3,4-dihydroxy 2-butanone 4-phosphate synthase / GTP cyclohydrolase II: I6J01_04000.
2) 2,5-Diamino-6-(5-phospho-D-ribosylamino)pyrimidin-4(3H)-one <=> 5-Amino-6-(5'-phosphoribosylamino)uracil. 2,5-Diamino-6-(5-phospho-D-ribosylamino)pyrimidin-4(3H)-one + H2O <=> 5-Amino-6-(5'-phosphoribosylamino)uracil + Ammonia (R03459, EC 3.5.4.26). Catalysed by diaminohydroxyphosphoribosylaminopyrimidine deaminase / 5-amino-6-(5-phosphoribosylamino)uracil reductase: ribD (I6J01_15980).
3) 5-Amino-6-(5'-phosphoribosylamino)uracil <=> 5-Amino-6-(5'-phospho-D-ribitylamino)uracil. 5-Amino-6-(5'-phospho-D-ribitylamino)uracil + NADP+ <=> 5-Amino-6-(5'-phosphoribosylamino)uracil + NADPH + H+ (R03458, EC 1.1.1.193). Catalysed by diaminohydroxyphosphoribosylaminopyrimidine deaminase / 5-amino-6-(5-phosphoribosylamino)uracil reductase: ribD.
4) 5-Amino-6-(5'-phospho-D-ribitylamino)uracil <=> 5-Amino-6-(1-D-ribitylamino)uracil. Reaction R07280. No gene is listed for this step.
5) New starting compound: D-Ribulose 5-phosphate <=> L-3,4-Dihydroxybutan-2-one 4-phosphate. D-Ribulose 5-phosphate <=> L-3,4-Dihydroxybutan-2-one 4-phosphate + Formate (R07281, EC 4.1.99.12). Catalysed by 3,4-dihydroxy 2-butanone 4-phosphate synthase: ribB (I6J01_00680); 3,4-dihydroxy 2-butanone 4-phosphate synthase / GTP cyclohydrolase II: I6J01_04000.
6) 5-Amino-6-(1-D-ribitylamino)uracil + L-3,4-Dihydroxybutan-2-one 4-phosphate <=> 6,7-Dimethyl-8-(D-ribityl)lumazine. 5-Amino-6-(1-D-ribitylamino)uracil + L-3,4-Dihydroxybutan-2-one 4-phosphate <=> 6,7-Dimethyl-8-(D-ribityl)lumazine + 2 H2O + Orthophosphate (R04457, EC 2.5.1.78). Catalysed by 6,7-dimethyl-8-ribityllumazine synthase: I6J01_09990.
7) 6,7-Dimethyl-8-(D-ribityl)lumazine <=> Riboflavin. 2 6,7-Dimethyl-8-(D-ribityl)lumazine <=> Riboflavin + 5-Amino-6-(1-D-ribitylamino)uracil (R00066, EC 2.5.1.9). Catalysed by riboflavin synthase: I6J01_19530.
8) Riboflavin <=> FMN. ATP + Riboflavin <=> ADP + FMN (R00549, EC 2.7.1.26). Catalysed by riboflavin kinase / FMN adenylyltransferase: I6J01_17755.
9) FMN <=> FAD. ATP + FMN <=> Diphosphate + FAD (R00161, EC 2.7.7.2). Catalysed by riboflavin kinase / FMN adenylyltransferase: I6J01_17755.

Reaction sequence 14 (genes listed for only part of it)
1) L-Glutamyl-tRNA(Glu) <=> (S)-4-Amino-5-oxopentanoate. Reaction R04109 (hemA), as in step 2 of reaction sequence 1.
2) (S)-4-Amino-5-oxopentanoate <=> 5-Aminolevulinate. Reaction R02272 (hemL, I6J01_21585), as in step 3 of reaction sequence 1.
3) 5-Aminolevulinate <=> Porphobilinogen. Reaction R00036 (hemB), as in step 4 of reaction sequence 1.
4) Porphobilinogen <=> Hydroxymethylbilane. Reaction R00084 (hemC), as in step 5 of reaction sequence 1.
5) Hydroxymethylbilane <=> Uroporphyrinogen III. Reaction R03165 (I6J01_06680), as in step 6 of reaction sequence 1.
6) Uroporphyrinogen III <=> Precorrin 2. 2 S-Adenosyl-L-methionine + Uroporphyrinogen III <=> 2 S-Adenosyl-L-homocysteine + Precorrin 2 (R03194, EC 2.1.1.107). Catalysed by uroporphyrin-III C-methyltransferase: cobA (I6J01_19395).
7) Precorrin 2 <=> Sirohydrochlorin. Precorrin 2 + NAD+ <=> Sirohydrochlorin + NADH + H+ (R03947, EC 1.3.1.76). Catalysed by precorrin-2 dehydrogenase: I6J01_19390.
8) Sirohydrochlorin <=> Siroheme. Reaction R02864. No gene is listed for this step.

Reaction sequence 15 (genes listed for only part of it)
1) Phosphoenolpyruvate + D-Erythrose 4-phosphate <=> 2-Dehydro-3-deoxy-D-arabino-heptonate 7-phosphate. Reaction R01826. No gene is listed for this step.
2) 2-Dehydro-3-deoxy-D-arabino-heptonate 7-phosphate <=> 3-Dehydroquinate. 2-Dehydro-3-deoxy-D-arabino-heptonate 7-phosphate <=> 3-Dehydroquinate + Orthophosphate (R03083, EC 4.2.3.4). Catalysed by 3-dehydroquinate synthase: aroB (I6J01_00365).
3) 3-Dehydroquinate <=> 3-Dehydroshikimate. 3-Dehydroquinate <=> 3-Dehydroshikimate + H2O (R03084, EC 4.2.1.10). Catalysed by 3-dehydroquinate dehydratase II: aroQ (I6J01_15300).
4) 3-Dehydroshikimate <=> Shikimate. Reaction R02413. No gene is listed for this step.
5) Shikimate <=> Shikimate 3-phosphate. ATP + Shikimate <=> ADP + Shikimate 3-phosphate (R02412, EC 2.7.1.71). Catalysed by shikimate kinase: I6J01_04830.
6) Shikimate 3-phosphate <=> 5-O-(1-Carboxyvinyl)-3-phosphoshikimate. Phosphoenolpyruvate + Shikimate 3-phosphate <=> Orthophosphate + 5-O-(1-Carboxyvinyl)-3-phosphoshikimate (R03460, EC 2.5.1.19). Catalysed by 3-phosphoshikimate 1-carboxyvinyltransferase: aroA (I6J01_01910).
7) 5-O-(1-Carboxyvinyl)-3-phosphoshikimate <=> Chorismate. 5-O-(1-Carboxyvinyl)-3-phosphoshikimate <=> Chorismate + Orthophosphate (R01714, EC 4.2.3.5). Catalysed by chorismate synthase: aroC (I6J01_01915).

Reaction sequence 16 (genes listed for only part of it)
1) Acetyl-CoA + Oxaloacetate <=> Citrate. Citrate + CoA <=> Acetyl-CoA + H2O + Oxaloacetate (R00351, EC 2.3.3.1, 2.3.3.5). Catalysed by citrate synthase: I6J01_05160; 2-methylcitrate synthase: prpC (I6J01_17515).
2) Citrate <=> cis-Aconitate. Citrate <=> cis-Aconitate + H2O (R01325, EC 4.2.1.3). Catalysed by aconitate hydratase: acnA (I6J01_17015), I6J01_20160; aconitate hydratase 2 / 2-methylisocitrate dehydratase: I6J01_19145.
3) cis-Aconitate <=> Isocitrate. Isocitrate <=> cis-Aconitate + H2O (R01900, EC 4.2.1.3). Catalysed by aconitate hydratase: acnA, I6J01_20160; aconitate hydratase 2 / 2-methylisocitrate dehydratase: I6J01_19145.
4) Isocitrate <=> Glyoxylate. Reaction R00479. No gene is listed for this step.
5) Acetyl-CoA + Glyoxylate => (S)-Malate. Reaction R00472 or R00473 then R10612. No gene is listed for this step.
6) (S)-Malate <=> Oxaloacetate. (S)-Malate + NAD+ <=> Oxaloacetate + NADH + H+ (R00342, EC 1.1.1.37). Catalysed by malate dehydrogenase: I6J01_01985.

Reaction sequence 17 (genes listed for only part of it)
1) L-Valine <=> 3-Methyl-2-oxobutanoic acid. Reaction R01214 (I6J01_05365, I6J01_05855, I6J01_13465), as in step 5 of reaction sequence 2.
2) 3-Methyl-2-oxobutanoic acid <=> 2-Dehydropantoate. 5,10-Methylenetetrahydrofolate + 3-Methyl-2-oxobutanoic acid + H2O <=> Tetrahydrofolate + 2-Dehydropantoate (R01226, EC 2.1.2.11). Catalysed by 3-methyl-2-oxobutanoate hydroxymethyltransferase: panB (I6J01_14920).
3) 2-Dehydropantoate <=> (R)-Pantoate. Reaction R02472. No gene is listed for this step.
4) New starting compound: L-Aspartate <=> beta-Alanine. L-Aspartate <=> beta-Alanine + CO2 (R00489, EC 4.1.1.11). Catalysed by aspartate 1-decarboxylase: I6J01_05645.
5) (R)-Pantoate + beta-Alanine <=> Pantothenate. ATP + (R)-Pantoate + beta-Alanine <=> AMP + Diphosphate + Pantothenate (R02473, EC 6.3.2.1). Catalysed by pantoate--beta-alanine ligase: I6J01_05640.

Reaction sequence 18 (genes listed for only part of it)
1) Ammonia <=> L-Glutamine. ATP + L-Glutamate + Ammonia <=> ADP + Orthophosphate + L-Glutamine (R00253, EC 6.3.1.2). Catalysed by glutamine synthetase: I6J01_15605.
2) L-Glutamine <=> Carbamoyl phosphate. 2 ATP + L-Glutamine + HCO3- + H2O <=> 2 ADP + Orthophosphate + L-Glutamate + Carbamoyl phosphate (R00575, EC 6.3.5.5). Catalysed by carbamoyl-phosphate synthase large subunit: carB (I6J01_06085); carbamoyl-phosphate synthase small subunit: carA (I6J01_01580).
3) Carbamoyl phosphate <=> L-Citrulline. Reaction R01398. No gene is listed for this step.
4) L-Citrulline <=> N-(L-Arginino)succinate. ATP + L-Citrulline + L-Aspartate <=> AMP + Diphosphate + N-(L-Arginino)succinate (R01954, EC 6.3.4.5). Catalysed by argininosuccinate synthase: argG (I6J01_10790).
5) N-(L-Arginino)succinate <=> L-Arginine. N-(L-Arginino)succinate <=> Fumarate + L-Arginine (R01086, EC 4.3.2.1). Catalysed by argininosuccinate lyase: argH (I6J01_10895).
6) L-Arginine <=> CO2 + Ammonia. Reaction R13308. No gene is listed for this step.

Reaction sequence 19
1) Chorismate <=> Prephenate (R01715, EC 5.4.99.5). Catalysed by chorismate mutase: I6J01_01905.
2) Prephenate <=> Phenylpyruvate. Prephenate <=> Phenylpyruvate + H2O + CO2 (R01373, EC 4.2.1.51). Catalysed by prephenate dehydratase: I6J01_01900.
3) Phenylpyruvate <=> L-Phenylalanine. L-Phenylalanine + 2-Oxoglutarate <=> Phenylpyruvate + L-Glutamate (R00694, EC 2.6.1.1, 2.6.1.9). Catalysed by aspartate aminotransferase: I6J01_15760, I6J01_16095; histidinol-phosphate aminotransferase: hisC.

Reaction sequence 20 (genes listed for only part of it)
1) D-Glucose 1-phosphate <=> ADP-glucose. ATP + D-Glucose 1-phosphate <=> Diphosphate + ADP-glucose (R00948, EC 2.7.7.27). Catalysed by glucose-1-phosphate adenylyltransferase: I6J01_16085.
2) ADP-glucose <=> Amylose. ADP-glucose + Amylose <=> ADP + Amylose (R02421, EC 2.4.1.21). Catalysed by starch synthase: I6J01_05635, I6J01_16080.
3) Amylose <=> Starch (R02110, EC 2.4.1.18). Catalysed by 1,4-alpha-glucan branching enzyme: glgB (I6J01_16075).
4) Starch <=> Maltodextrin. Reaction R11261. No gene is listed for this step.
5) Maltodextrin <=> 1-alpha-D-[(1->4)-alpha-D-Glucosyl](n-1)-alpha-D-glucopyranoside. Reaction R01824. No gene is listed for this step.
6) 1-alpha-D-[(1->4)-alpha-D-Glucosyl](n-1)-alpha-D-glucopyranoside <=> alpha,alpha-Trehalose. Reaction R11256. No gene is listed for this step.

Reaction sequence 21 (genes listed for only part of it)
1) Lycopene <=> delta-Carotene. Reaction R06963. No gene is listed for this step.
2) delta-Carotene <=> alpha-Carotene (R06962, EC 5.5.1.19). Catalysed by lycopene beta-cyclase: I6J01_13310.
3) alpha-Carotene <=> Zeinoxanthin. alpha-Carotene + 2 Reduced ferredoxin + H+ + Oxygen <=> Zeinoxanthin + 2 Oxidized ferredoxin + H2O (R07530, EC 1.14.15.24). Catalysed by beta-carotene 3-hydroxylase: I6J01_13315.
4) Zeinoxanthin <=> Lutein. Reaction R07531. No gene is listed for this step.

Further reactions
* 3-Oxo-OPC8-CoA <=> OPC6-CoA. OPC6-CoA + Acetyl-CoA <=> CoA + 3-Oxo-OPC8-CoA (R07891, EC 2.3.1.16). Catalysed by acetyl-CoA acyltransferase: I6J01_06485.
* 3-Oxo-OPC6-CoA <=> OPC4-CoA. OPC4-CoA + Acetyl-CoA <=> CoA + 3-Oxo-OPC6-CoA (R07895, EC 2.3.1.16). Catalysed by acetyl-CoA acyltransferase: I6J01_06485.
* 3-Oxo-OPC4-CoA <=> (+)-7-Isojasmonic acid CoA. (+)-7-Isojasmonic acid CoA + Acetyl-CoA <=> CoA + 3-Oxo-OPC4-CoA (R07899, EC 2.3.1.16). Catalysed by acetyl-CoA acyltransferase: I6J01_06485.
* 15-cis-Phytoene <=> all-trans-Phytofluene. 15-cis-Phytoene + Acceptor <=> all-trans-Phytofluene + Reduced acceptor (R09692, EC 1.3.99.28, 1.3.99.29, 1.3.99.31). Catalysed by phytoene desaturase: crtI (I6J01_13330).
* all-trans-Phytofluene <=> all-trans-zeta-Carotene. all-trans-Phytofluene + Acceptor <=> all-trans-zeta-Carotene + Reduced acceptor (R04787, EC 1.3.99.28, 1.3.99.29, 1.3.99.31). Catalysed by phytoene desaturase: crtI.
* all-trans-zeta-Carotene <=> all-trans-Neurosporene. all-trans-zeta-Carotene + Reduced acceptor + Oxygen <=> all-trans-Neurosporene + 2 H2O + Acceptor (R04798, EC 1.3.99.26, 1.3.99.28, 1.3.99.31). Catalysed by phytoene desaturase: crtI.
* all-trans-Neurosporene <=> Lycopene. all-trans-Neurosporene + Reduced acceptor + Oxygen <=> Lycopene + Acceptor + 2 H2O (R04800, EC 1.3.99.26, 1.3.99.31). Catalysed by phytoene desaturase: crtI.
* Acetyl-CoA <=> Acetoacetyl-CoA. 2 Acetyl-CoA <=> CoA + Acetoacetyl-CoA (R00238, EC 2.3.1.16, 2.3.1.9). Catalysed by acetyl-CoA C-acetyltransferase: I6J01_17535; acetyl-CoA acyltransferase: I6J01_06485.
* (S)-3-Hydroxy-3-methylglutaryl-CoA <=> (R)-Mevalonate. (R)-Mevalonate + CoA + 2 NADP+ <=> (S)-3-Hydroxy-3-methylglutaryl-CoA + 2 NADPH + 2 H+ (R02082, EC 1.1.1.34). Catalysed by hydroxymethylglutaryl-CoA reductase (NADPH): I6J01_08485.
* trans-Anhydromevalonate 5-phosphate <=> Isopentenyl phosphate. trans-Anhydromevalonate 5-phosphate <=> Isopentenyl phosphate + CO2 (R12895, EC 4.1.1.126). Catalysed by flavin prenyltransferase: I6J01_16000.
* 1,4-Dihydroxy-2-naphthoyl-CoA <=> 1,4-Dihydroxy-2-naphthoate. 1,4-Dihydroxy-2-naphthoyl-CoA + H2O <=> 1,4-Dihydroxy-2-naphthoate + CoA (R07262, EC 3.1.2.28). Catalysed by 1,4-dihydroxy-2-naphthoyl-CoA hydrolase: I6J01_06855.
* 2-Phosphoglycolate <=> Glycolate. 2-Phosphoglycolate + H2O <=> Glycolate + Orthophosphate (R01334, EC 3.1.3.18). Catalysed by phosphoglycolate phosphatase: I6J01_00205.
* Hydrogen peroxide <=> Oxygen. 2 Hydrogen peroxide <=> Oxygen + 2 H2O (R00009, EC 1.11.1.6). Catalysed by catalase: I6J01_03700, I6J01_06275, I6J01_07850.
* Glycine <=> L-Serine. 5,10-Methylenetetrahydrofolate + Glycine + H2O <=> Tetrahydrofolate + L-Serine (R00945, EC 2.1.2.1). Catalysed by glycine hydroxymethyltransferase: I6J01_04710.
* Hydroxypyruvate <=> D-Glycerate. D-Glycerate + NAD+ <=> Hydroxypyruvate + NADH + H+ (R01388, EC 1.1.1.26). Catalysed by glyoxylate reductase: I6J01_20405.
* Glycine <=> Ammonia. Glycine + Tetrahydrofolate + NAD+ <=> 5,10-Methylenetetrahydrofolate + Ammonia + CO2 + NADH + H+ (R01221, EC 1.4.1.27). Catalysed by glycine cleavage system P protein (glycine dehydrogenase): gcvP (I6J01_08380); dihydrolipoyl dehydrogenase: lpdA (I6J01_11795), lpdA (I6J01_11810); glycine cleavage system T protein (aminomethyltransferase): gcvT (I6J01_08300); glycine cleavage system H protein: gcvH (I6J01_08035).
* Demethylmenaquinol <=> Menaquinol. Demethylmenaquinol + S-Adenosyl-L-methionine <=> Menaquinol + S-Adenosyl-L-homocysteine (R09736, EC 2.1.1.163). Catalysed by demethylmenaquinone methyltransferase / 2-methoxy-6-polyprenyl-1,4-benzoquinol methylase: ubiE (I6J01_13175).
* 4-Hydroxybenzoate + all-trans-Polyprenyl diphosphate <=> 4-Hydroxy-3-polyprenylbenzoate. all-trans-Polyprenyl diphosphate + 4-Hydroxybenzoate <=> 4-Hydroxy-3-polyprenylbenzoate + Diphosphate (R05000, EC 2.5.1.39). Catalysed by 4-hydroxybenzoate polyprenyltransferase: I6J01_15735.
* 4-Hydroxy-3-polyprenylbenzoate <=> 2-Polyprenylphenol. 2-Polyprenylphenol + CO2 <=> 4-Hydroxy-3-polyprenylbenzoate (R04985, EC 4.1.1.98). Catalysed by 4-hydroxy-3-polyprenylbenzoate decarboxylase: I6J01_13235; flavin prenyltransferase: I6J01_16000.
* 2-Methoxy-6-all-trans-polyprenyl-1,4-benzoquinol <=> 5-Methoxy-2-methyl-3-(all-trans-polyprenyl)benzene-1,4-diol. S-Adenosyl-L-methionine + 2-Methoxy-6-all-trans-polyprenyl-1,4-benzoquinol <=> S-Adenosyl-L-homocysteine + 5-Methoxy-2-methyl-3-(all-trans-polyprenyl)benzene-1,4-diol (R09737, EC 2.1.1.201). Catalysed by demethylmenaquinone methyltransferase / 2-methoxy-6-polyprenyl-1,4-benzoquinol methylase: ubiE.
* 3,4-Dihydroxy-L-phenylalanine <=> 4,5-seco-Dopa. 3,4-Dihydroxy-L-phenylalanine + Oxygen <=> 4,5-seco-Dopa (R08836, EC 1.13.11.-). Catalysed by 4,5-DOPA dioxygenase extradiol: ygiD (I6J01_15440).
* D-Mannose 6-phosphate <=> D-Mannose 1-phosphate (R01818, EC 5.4.2.8). Catalysed by phosphomannomutase: glmM (I6J01_13580).
* D-Mannose 1-phosphate <=> GDP-mannose. GTP + D-Mannose 1-phosphate <=> Diphosphate + GDP-mannose (R00885, EC 2.7.7.13). Catalysed by mannose-1-phosphate guanylyltransferase: I6J01_09225.
* L-Galactose <=> L-Galactono-1,4-lactone. L-Galactose + NAD+ <=> L-Galactono-1,4-lactone + NADH + H+ (R07675, EC 1.1.1.122). Catalysed by D-threo-aldose 1-dehydrogenase: I6J01_21385.
* Anthraniloyl-CoA <=> 2-Methylquinolin-4-ol. Anthraniloyl-CoA + 2 Malonyl-CoA <=> 2-Methylquinolin-4-ol + 3 CO2 + 3 CoA (R12049, EC 2.3.1.-). Catalysed by acyl carrier protein: I6J01_10370.
* Indoleglycerol phosphate <=> Indole. Indoleglycerol phosphate <=> Indole + D-Glyceraldehyde 3-phosphate (R02340, EC 4.2.1.20). Catalysed by tryptophan synthase alpha chain: I6J01_11960; tryptophan synthase beta chain: trpB.
* L-Methionine <=> S-Adenosyl-L-methionine. Orthophosphate + Diphosphate + S-Adenosyl-L-methionine <=> ATP + L-Methionine + H2O (R00177, EC 2.5.1.6). Catalysed by S-adenosylmethionine synthetase: I6J01_07425.
* Canthaxanthin <=> Phoenicoxanthin. Canthaxanthin + 2 Reduced ferredoxin + H+ + Oxygen <=> Phoenicoxanthin + 2 Oxidized ferredoxin + H2O (R07568, EC 1.14.15.24). Catalysed by beta-carotene 3-hydroxylase: I6J01_13315.
* Phoenicoxanthin <=> Astaxanthin. Phoenicoxanthin + 2 Reduced ferredoxin + H+ + Oxygen <=> Astaxanthin + 2 Oxidized ferredoxin + H2O (R07572, EC 1.14.15.24). Catalysed by beta-carotene 3-hydroxylase: I6J01_13315.

This pathway is Biosynthesis of secondary metabolites - Sphingobacterium spiritivorum.
KEGG pathway sspi01110
Class: Pathway map
